AGORA2 Parabacteroides merdae ATCC 43184: Tryptophan metabolism
Organism: Parabacteroides merdae ATCC 43184
9 reactions and 14 genes.
Reactions are grouped by the subsystem they have in other AGORA2 strains.

reaction | equation | compartment | EC | gene rule | PMID
ANS: anthranilate synthase | chorismate + L-glutamine => anthranilate + L-glutamate + proton + Pyruvate | cytoplasm | 4.1.3.27 | 411477.4.895_1.peg or 411477.4.896_2.peg | -
ANPRT: anthranilate phosphoribosyltransferase | anthranilate + 5-Phospho-alpha-D-ribose 1-diphosphate => Diphosphate + N-(5-Phospho-D-ribosyl)anthranilate | cytoplasm | 2.4.2.18 | 411477.4.897_5.peg | -
PRAI: phosphoribosylanthranilate isomerase | N-(5-Phospho-D-ribosyl)anthranilate <=> 1-(2-Carboxyphenylamino)-1-deoxy-D-ribulose 5-phosphate | cytoplasm | 5.3.1.24 | 411477.4.899_6.peg | -
IGPS: indole-3-glycerol-phosphate synthase | 1-(2-Carboxyphenylamino)-1-deoxy-D-ribulose 5-phosphate + proton => C-(3-Indolyl)-glycerol 3-phosphate + Carbon dioxide + Water | cytoplasm | 4.1.1.48 | 411477.4.898_9.peg | -
TRPS1: tryptophan synthase (indoleglycerol phosphate) | C-(3-Indolyl)-glycerol 3-phosphate + L-serine => Glyceraldehyde 3-phosphate + Water + L-tryptophan | cytoplasm | 4.2.1.20 | 411477.4.894_11.peg or 411477.4.900_10.peg | -
TRPTA: tryptophan transaminase | 2-Oxoglutarate + L-tryptophan <=> L-glutamate + Indolepyruvate | cytoplasm | 2.6.1.27 | 411477.4.peg.1332 or 411477.4.peg.1865 | -
TRPS3: tryptophan synthase (indoleglycerol phosphate) | C-(3-Indolyl)-glycerol 3-phosphate => Glyceraldehyde 3-phosphate + Indole | cytoplasm | 4.1.2.8, 4.2.1.20 | 411477.4.peg.1448 or (411477.4.peg.894 and 411477.4.peg.900) | -
TRPS2: tryptophan synthase (indole) | Indole + L-serine => Water + L-tryptophan | cytoplasm | 4.2.1.122, 4.2.1.20 | 411477.4.peg.1448 or (411477.4.peg.894 and 411477.4.peg.900) | -
ANS2: anthranilate synthase 2 | chorismate + Ammonium => anthranilate + Water + proton + Pyruvate | cytoplasm | 4.1.3.27 | 411477.4.peg.895 and 411477.4.peg.896 | -

Genes: 411477.4.897_5.peg, 411477.4.895_1.peg, 411477.4.896_2.peg, 411477.4.peg.895, 411477.4.peg.896, 411477.4.898_9.peg, 411477.4.899_6.peg, 411477.4.894_11.peg, 411477.4.900_10.peg, 411477.4.peg.1448, 411477.4.peg.894, 411477.4.peg.900, 411477.4.peg.1332, 411477.4.peg.1865